One subsystem of AGORA2 Prevotella oralis HGA0225, a genome-scale metabolic model of Prevotella oralis HGA0225, version 2.01: 4 reactions and 7 genes.
Reactions are grouped by the subsystem they have in other AGORA2 strains.

1. 2,2-iminodipropanoate:NAD+ oxidoreductase (L-alanine-forming)
   Alanopine + H2O + NAD+ ⇌ L-alanine + H+ + NADH + Pyruvate  (cytoplasm)
   Genes: WP_004369640.1

2. N-(D-1-carboxyethyl)-beta-alanine:NAD+ oxidoreductase(beta-alanine-forming)
   beta-Alanopine + H2O + NAD+ ⇌ beta-alanine + H+ + NADH + Pyruvate  (cytoplasm)
   Genes: WP_004370200.1 or HMPREF1475_RS09665

3. Aminobutyraldehyde Dehydrogenase, EC 1.2.1.-, 1.2.1.19, 1.2.1.3
   4-Aminobutanal + H2O + NAD+ → 4-Aminobutanoate + 2 H+ + NADH  (cytoplasm)
   Genes: WP_004368769.1 or HMPREF1475_RS05890
   Rhea 19108; KEGG R02549; MetaNetX MNXR95191

4. beta-Alanyl-CoA cmmonia-lyase
   beta-Alanyl-CoA ⇌ H+ + Ammonium + acryloyl-CoA(4-)  (cytoplasm)
   Genes: WP_004368943.1 or HMPREF1475_RS06570

Subsystem: Beta-alanine metabolism